One subsystem of AGORA2 Escherichia coli TA124, a genome-scale metabolic model of Escherichia coli TA124, version 2.01: 1145 reactions (part 1 of 6).

reaction | equation | compartment | EC | gene rule | PMID
1,5-Diaminopentane diffusion extracellular to periplasm | 1,5-Diaminopentane [extracellular space] <=> 1,5-Diaminopentane [periplasm] | several | - | - | -
Lysine/Cadaverine antiporter, periplasmatic | 1,5-Diaminopentane [cytosol] + H+ [periplasm] + L-lysine [periplasm] <=> 1,5-Diaminopentane [periplasm] + H+ [cytosol] + L-lysine [cytosol] | several | - | - | -
L-lysine reversible transport via proton symport, periplasmatic | H+ [periplasm] + L-lysine [periplasm] <=> H+ [cytosol] + L-lysine [cytosol] | several | - | - | -
1,5-Diaminopentane (cadaverine) export, periplasmatic | 1,5-Diaminopentane [cytosol] => 1,5-Diaminopentane [periplasm] | several | - | - | -
1-hydroxy S-ibuprofen-glucuronide diffusion extracellular to periplasm | 1-hydroxy S-ibuprofen-glucuronide [extracellular space] <=> 1-hydroxy S-ibuprofen-glucuronide [periplasm] | several | - | - | -
Glucuronate transport in via proton symport (in),1-hydroxy S-ibuprofen-glucuronide, periplasmatic | 1-hydroxy S-ibuprofen-glucuronide [periplasm] + H+ [periplasm] => 1-hydroxy S-ibuprofen-glucuronide [cytosol] + H+ [cytosol] | several | - | - | -
beta-glucuronidase reaction product export,1-hydroxy S-ibuprofen, periplasmatic | 1-hydroxy S-ibuprofen [cytosol] => 1-hydroxy S-ibuprofen [periplasm] | several | - | - | -
1-hydroxy S-ibuprofen diffusion extracellular to periplasm | 1-hydroxy S-ibuprofen [extracellular space] <=> 1-hydroxy S-ibuprofen [periplasm] | several | - | - | -
1-OH-midazolam-glucuronide diffusion extracellular to periplasm | 1-OH-midazolam-glucuronide [extracellular space] <=> 1-OH-midazolam-glucuronide [periplasm] | several | - | - | -
Glucuronate transport in via proton symport 1-OH-midazolam-glucuronide, periplasmatic | 1-OH-midazolam-glucuronide [periplasm] + H+ [periplasm] => 1-OH-midazolam-glucuronide [cytosol] + H+ [cytosol] | several | - | - | -
beta-glucuronidase reaction product export 1-OH-midazolam, periplasmatic | 1-OH-midazolam [cytosol] => 1-OH-midazolam [periplasm] | several | - | - | -
1-OH-midazolam diffusion extracellular to periplasm | 1-OH-midazolam [extracellular space] <=> 1-OH-midazolam [periplasm] | several | - | - | -
2-Dehydro-3-deoxy-D-gluconate diffusion extracellular to periplasm | 2-Dehydro-3-deoxy-D-gluconate [extracellular space] <=> 2-Dehydro-3-deoxy-D-gluconate [periplasm] | several | - | - | -
2-dehydro-3-deoxy-D-gluconate transport via proton symport, reversible, periplasmatic | 2-Dehydro-3-deoxy-D-gluconate [periplasm] + H+ [periplasm] <=> 2-Dehydro-3-deoxy-D-gluconate [cytosol] + H+ [cytosol] | several | - | - | -
2-Demethylmenaquinone 8 diffusion extracellular to periplasm | 2-Demethylmenaquinone 8 [extracellular space] <=> 2-Demethylmenaquinone 8 [periplasm] | several | - | - | -
2-Demethylmenaquinone 8 uptake via ABC transporter, periplasmatic | 2-Demethylmenaquinone 8 [periplasm] + ATP [cytosol] + H2O [cytosol] => 2-Demethylmenaquinone 8 [cytosol] + ADP [cytosol] + H+ [cytosol] + phosphate [cytosol] | several | - | - | -
2-hydroxy-atorvastatin-acyl-glucuronide diffusion extracellular to periplasm | 2-hydroxy-atorvastatin-acyl-glucuronide [extracellular space] <=> 2-hydroxy-atorvastatin-acyl-glucuronide [periplasm] | several | - | - | -
Glucuronate transport in via proton symport 2-hydroxy-atorvastatin-acyl-glucuronide, periplasmatic | 2-hydroxy-atorvastatin-acyl-glucuronide [periplasm] + H+ [periplasm] => 2-hydroxy-atorvastatin-acyl-glucuronide [cytosol] + H+ [cytosol] | several | - | - | -
beta-glucuronidase reaction product export 2-hydroxy-atorvastatin-acid / ortho-hydroxy-atorvastatin acid, periplasmatic | 2-hydroxy-atorvastatin-acid / ortho-hydroxy-atorvastatin acid [cytosol] => 2-hydroxy-atorvastatin-acid / ortho-hydroxy-atorvastatin acid [periplasm] | several | - | - | -
2-hydroxy-atorvastatin-acid / ortho-hydroxy-atorvastatin acid diffusion extracellular to periplasm | 2-hydroxy-atorvastatin-acid / ortho-hydroxy-atorvastatin acid [extracellular space] <=> 2-hydroxy-atorvastatin-acid / ortho-hydroxy-atorvastatin acid [periplasm] | several | - | - | -
2-hydroxy-atorvastatin-lactone-glucuronide diffusion extracellular to periplasm | 2-hydroxy-atorvastatin-lactone-glucuronide [extracellular space] <=> 2-hydroxy-atorvastatin-lactone-glucuronide [periplasm] | several | - | - | -
Glucuronate transport in via proton symport 2-hydroxy-atorvastatin-lactone-glucuronide, periplasmatic | 2-hydroxy-atorvastatin-lactone-glucuronide [periplasm] + H+ [periplasm] => 2-hydroxy-atorvastatin-lactone-glucuronide [cytosol] + H+ [cytosol] | several | - | - | -
beta-glucuronidase reaction product export 2-hydroxy-atorvastatin-lactone / ortho-hydroxy-atorvastatin lactone, periplasmatic | 2-hydroxy-atorvastatin-lactone / ortho-hydroxy-atorvastatin lactone [cytosol] => 2-hydroxy-atorvastatin-lactone / ortho-hydroxy-atorvastatin lactone [periplasm] | several | - | - | -
2-hydroxy-atorvastatin-lactone / ortho-hydroxy-atorvastatin lactone diffusion extracellular to periplasm | 2-hydroxy-atorvastatin-lactone / ortho-hydroxy-atorvastatin lactone [extracellular space] <=> 2-hydroxy-atorvastatin-lactone / ortho-hydroxy-atorvastatin lactone [periplasm] | several | - | - | -
2-hydroxy S-ibuprofen-glucuronide diffusion extracellular to periplasm | 2-hydroxy S-ibuprofen-glucuronide [extracellular space] <=> 2-hydroxy S-ibuprofen-glucuronide [periplasm] | several | - | - | -
Glucuronate transport in via proton symport (in),2-hydroxy S-ibuprofen-glucuronide, periplasmatic | 2-hydroxy S-ibuprofen-glucuronide [periplasm] + H+ [periplasm] => 2-hydroxy S-ibuprofen-glucuronide [cytosol] + H+ [cytosol] | several | - | - | -
beta-glucuronidase reaction product export,2-hydroxy-S-ibuprofen, periplasmatic | 2-hydroxy-S-ibuprofen [cytosol] => 2-hydroxy-S-ibuprofen [periplasm] | several | - | - | -
2-hydroxy-S-ibuprofen diffusion extracellular to periplasm | 2-hydroxy-S-ibuprofen [extracellular space] <=> 2-hydroxy-S-ibuprofen [periplasm] | several | - | - | -
2-Oxobutanoate diffusion extracellular to periplasm | 2-Oxobutanoate [extracellular space] <=> 2-Oxobutanoate [periplasm] | several | - | - | -
2-Oxobutanoate transport via proton symport, reversible, periplasmatic | 2-Oxobutanoate [periplasm] + H+ [periplasm] <=> 2-Oxobutanoate [cytosol] + H+ [cytosol] | several | - | - | -
2-Hydroxy Carbamazepine Glucuronide diffusion extracellular to periplasm | 2-Hydroxy Carbamazepine Glucuronide [extracellular space] <=> 2-Hydroxy Carbamazepine Glucuronide [periplasm] | several | - | - | -
Glucuronate transport in via proton symport 2-Hydroxy Carbamazepine Glucuronide, periplasmatic | 2-Hydroxy Carbamazepine Glucuronide [periplasm] + H+ [periplasm] => 2-Hydroxy Carbamazepine Glucuronide [cytosol] + H+ [cytosol] | several | - | - | -
beta-glucuronidase reaction product export 2-Hydroxycarbamazepine, periplasmatic | 2-Hydroxycarbamazepine [cytosol] => 2-Hydroxycarbamazepine [periplasm] | several | - | - | -
2-Hydroxycarbamazepine diffusion extracellular to periplasm | 2-Hydroxycarbamazepine [extracellular space] <=> 2-Hydroxycarbamazepine [periplasm] | several | - | - | -
2-Hydroxymetronidazole Glucuronide diffusion extracellular to periplasm | 2-Hydroxymetronidazole Glucuronide [extracellular space] <=> 2-Hydroxymetronidazole Glucuronide [periplasm] | several | - | - | -
Glucuronate transport in via proton symport 2-Hydroxymetronidazole Glucuronide, periplasmatic | 2-Hydroxymetronidazole Glucuronide [periplasm] + H+ [periplasm] => 2-Hydroxymetronidazole Glucuronide [cytosol] + H+ [cytosol] | several | - | - | -
beta-glucuronidase reaction product export 2-Hydroxymetronidazole, periplasmatic | 2-Hydroxymetronidazole [cytosol] => 2-Hydroxymetronidazole [periplasm] | several | - | - | -
2-Hydroxymetronidazole diffusion extracellular to periplasm | 2-Hydroxymetronidazole [extracellular space] <=> 2-Hydroxymetronidazole [periplasm] | several | - | - | -
(3,4-dihydroxyphenyl)acetate diffusion extracellular to periplasm | (3,4-dihydroxyphenyl)acetate [extracellular space] <=> (3,4-dihydroxyphenyl)acetate [periplasm] | several | - | - | -
(3,4-dihydroxyphenyl)acetate transport in via proton symport reversible, periplasmatic | (3,4-dihydroxyphenyl)acetate [periplasm] + H+ [periplasm] <=> (3,4-dihydroxyphenyl)acetate [cytosol] + H+ [cytosol] | several | - | - | -
L-dopa diffusion extracellular to periplasm | L-dopa [extracellular space] <=> L-dopa [periplasm] | several | - | - | -
L-Dopa/Dopamine antiport, periplasmatic | L-dopa [periplasm] + Dopamine [cytosol] <=> L-dopa [cytosol] + Dopamine [periplasm] | several | - | - | -
Dopamine diffusion extracellular to periplasm | Dopamine [extracellular space] <=> Dopamine [periplasm] | several | - | - | -
3-hydroxy S-ibuprofen-glucuronide diffusion extracellular to periplasm | 3-hydroxy S-ibuprofen-glucuronide [extracellular space] <=> 3-hydroxy S-ibuprofen-glucuronide [periplasm] | several | - | - | -
Glucuronate transport in via proton symport (in),3-hydroxy S-ibuprofen-glucuronide, periplasmatic | 3-hydroxy S-ibuprofen-glucuronide [periplasm] + H+ [periplasm] => 3-hydroxy S-ibuprofen-glucuronide [cytosol] + H+ [cytosol] | several | - | - | -
beta-glucuronidase reaction product export,3-hydroxy S-ibuprofen, periplasmatic | 3-hydroxy S-ibuprofen [cytosol] => 3-hydroxy S-ibuprofen [periplasm] | several | - | - | -
3-hydroxy S-ibuprofen diffusion extracellular to periplasm | 3-hydroxy S-ibuprofen [extracellular space] <=> 3-hydroxy S-ibuprofen [periplasm] | several | - | - | -
3-Hydroxyphenylacetate diffusion extracellular to periplasm | 3-Hydroxyphenylacetate [extracellular space] <=> 3-Hydroxyphenylacetate [periplasm] | several | - | - | -
3-Hydroxyphenylacetate transport in via proton symport reversible, periplasmatic | 3-Hydroxyphenylacetate [periplasm] + H+ [periplasm] <=> 3-Hydroxyphenylacetate [cytosol] + H+ [cytosol] | several | - | - | -
beta-glucuronidase reaction product export 3-methoxy-acetaminophen, periplasmatic | 3-methoxy-acetaminophen [cytosol] => 3-methoxy-acetaminophen [periplasm] | several | - | - | -
3-methoxy-acetaminophen diffusion extracellular to periplasm | 3-methoxy-acetaminophen [extracellular space] <=> 3-methoxy-acetaminophen [periplasm] | several | - | - | -
3-Hydroxy Carbamazepine Glucuronide diffusion extracellular to periplasm | 3-Hydroxy Carbamazepine Glucuronide [extracellular space] <=> 3-Hydroxy Carbamazepine Glucuronide [periplasm] | several | - | - | -
Glucuronate transport in via proton symport 3-Hydroxy Carbamazepine Glucuronide, periplasmatic | 3-Hydroxy Carbamazepine Glucuronide [periplasm] + H+ [periplasm] => 3-Hydroxy Carbamazepine Glucuronide [cytosol] + H+ [cytosol] | several | - | - | -
beta-glucuronidase reaction product export 3-Hydroxycarbamazepine, periplasmatic | 3-Hydroxycarbamazepine [cytosol] => 3-Hydroxycarbamazepine [periplasm] | several | - | - | -
3-Hydroxycarbamazepine diffusion extracellular to periplasm | 3-Hydroxycarbamazepine [extracellular space] <=> 3-Hydroxycarbamazepine [periplasm] | several | - | - | -
3-Hydroxydesloratadine Glucuronide diffusion extracellular to periplasm | 3-Hydroxydesloratadine Glucuronide [extracellular space] <=> 3-Hydroxydesloratadine Glucuronide [periplasm] | several | - | - | -
Glucuronate transport in via proton symport 3-Hydroxydesloratadine Glucuronide, periplasmatic | 3-Hydroxydesloratadine Glucuronide [periplasm] + H+ [periplasm] => 3-Hydroxydesloratadine Glucuronide [cytosol] + H+ [cytosol] | several | - | - | -
beta-glucuronidase reaction product export 3-Hydroxydesloratadine, periplasmatic | 3-Hydroxydesloratadine [cytosol] => 3-Hydroxydesloratadine [periplasm] | several | - | - | -
3-Hydroxydesloratadine diffusion extracellular to periplasm | 3-Hydroxydesloratadine [extracellular space] <=> 3-Hydroxydesloratadine [periplasm] | several | - | - | -
3-Hydroxy N-Desethylamiodarone Glucuronide (3-Hydroxy_MDEA_Glc) (M15) diffusion extracellular to periplasm | 3-Hydroxy N-Desethylamiodarone Glucuronide (3-Hydroxy_MDEA_Glc) (M15) [extracellular space] <=> 3-Hydroxy N-Desethylamiodarone Glucuronide (3-Hydroxy_MDEA_Glc) (M15) [periplasm] | several | - | - | -
Glucuronate transport in via proton symport 3-Hydroxy N-Desethylamiodarone Glucuronide (3-Hydroxy_MDEA_Glc) (M15), periplasmatic | 3-Hydroxy N-Desethylamiodarone Glucuronide (3-Hydroxy_MDEA_Glc) (M15) [periplasm] + H+ [periplasm] => 3-Hydroxy N-Desethylamiodarone Glucuronide (3-Hydroxy_MDEA_Glc) (M15) [cytosol] + H+ [cytosol] | several | - | - | -
beta-glucuronidase reaction product export 3-Hydroxy N-Desethylamiodarone (3-Hydroxy_MDEA) (M8), periplasmatic | 3-Hydroxy N-Desethylamiodarone (3-Hydroxy_MDEA) (M8) [cytosol] => 3-Hydroxy N-Desethylamiodarone (3-Hydroxy_MDEA) (M8) [periplasm] | several | - | - | -
3-Hydroxy N-Desethylamiodarone (3-Hydroxy_MDEA) (M8) diffusion extracellular to periplasm | 3-Hydroxy N-Desethylamiodarone (3-Hydroxy_MDEA) (M8) [extracellular space] <=> 3-Hydroxy N-Desethylamiodarone (3-Hydroxy_MDEA) (M8) [periplasm] | several | - | - | -
3-Hydroxymorphinan O-Glucuronide diffusion extracellular to periplasm | 3-Hydroxymorphinan O-Glucuronide [extracellular space] <=> 3-Hydroxymorphinan O-Glucuronide [periplasm] | several | - | - | -
Glucuronate transport in via proton symport 3-Hydroxymorphinan O-Glucuronide, periplasmatic | 3-Hydroxymorphinan O-Glucuronide [periplasm] + H+ [periplasm] => 3-Hydroxymorphinan O-Glucuronide [cytosol] + H+ [cytosol] | several | - | - | -
beta-glucuronidase reaction product export 3-Hydroxymorphinan, periplasmatic | 3-Hydroxymorphinan [cytosol] => 3-Hydroxymorphinan [periplasm] | several | - | - | -
3-Hydroxymorphinan diffusion extracellular to periplasm | 3-Hydroxymorphinan [extracellular space] <=> 3-Hydroxymorphinan [periplasm] | several | - | - | -
4-Aminobutanoate diffusion extracellular to periplasm | 4-Aminobutanoate [extracellular space] <=> 4-Aminobutanoate [periplasm] | several | - | - | -
4-aminobutyrate reversible transport in via proton symport, irreversible, periplasmatic | 4-Aminobutanoate [periplasm] + H+ [periplasm] => 4-Aminobutanoate [cytosol] + H+ [cytosol] | several | - | - | -
4-aminobutyrate/glutamate antiport, periplasmatic | 4-Aminobutanoate [cytosol] + L-glutamate [periplasm] <=> 4-Aminobutanoate [periplasm] + L-glutamate [cytosol] | several | - | - | -
4-Aminobenzoate diffusion extracellular to periplasm | 4-Aminobenzoate [extracellular space] <=> 4-Aminobenzoate [periplasm] | several | - | - | -
4-aminobenzoic acid transport via proton symport, periplasmatic | 4-Aminobenzoate [periplasm] + H+ [periplasm] => 4-Aminobenzoate [cytosol] + H+ [cytosol] | several | - | - | -
4-Dehydroxytempol 1-O-Glucuronide diffusion extracellular to periplasm | 4-Dehydroxytempol 1-O-Glucuronide [extracellular space] <=> 4-Dehydroxytempol 1-O-Glucuronide [periplasm] | several | - | - | -
Glucuronate transport in via proton symport 4-Dehydroxytempol 1-O-Glucuronide, periplasmatic | 4-Dehydroxytempol 1-O-Glucuronide [periplasm] + H+ [periplasm] => 4-Dehydroxytempol 1-O-Glucuronide [cytosol] + H+ [cytosol] | several | - | - | -
beta-glucuronidase reaction product export 4-Dehydroxytempol, periplasmatic | 4-Dehydroxytempol [cytosol] => 4-Dehydroxytempol [periplasm] | several | - | - | -
4-Dehydroxytempol diffusion extracellular to periplasm | 4-Dehydroxytempol [extracellular space] <=> 4-Dehydroxytempol [periplasm] | several | - | - | -
4-OH-midazolam-glucuronide diffusion extracellular to periplasm | 4-OH-midazolam-glucuronide [extracellular space] <=> 4-OH-midazolam-glucuronide [periplasm] | several | - | - | -
Glucuronate transport in via proton symport 4-OH-midazolam-glucuronide, periplasmatic | 4-OH-midazolam-glucuronide [periplasm] + H+ [periplasm] => 4-OH-midazolam-glucuronide [cytosol] + H+ [cytosol] | several | - | - | -
beta-glucuronidase reaction product export 4-OH-midazolam, periplasmatic | 4-OH-midazolam [cytosol] => 4-OH-midazolam [periplasm] | several | - | - | -
4-OH-midazolam diffusion extracellular to periplasm | 4-OH-midazolam [extracellular space] <=> 4-OH-midazolam [periplasm] | several | - | - | -
4-Hydroxydiclofenac Glucuronide diffusion extracellular to periplasm | 4-Hydroxydiclofenac Glucuronide [extracellular space] <=> 4-Hydroxydiclofenac Glucuronide [periplasm] | several | - | - | -
Glucuronate transport in via proton symport 4-Hydroxydiclofenac Glucuronide, periplasmatic | 4-Hydroxydiclofenac Glucuronide [periplasm] + H+ [periplasm] => 4-Hydroxydiclofenac Glucuronide [cytosol] + H+ [cytosol] | several | - | - | -
beta-glucuronidase reaction product export 4-Hydroxydiclofenac, periplasmatic | 4-Hydroxydiclofenac [cytosol] => 4-Hydroxydiclofenac [periplasm] | several | - | - | -
4-Hydroxydiclofenac diffusion extracellular to periplasm | 4-Hydroxydiclofenac [extracellular space] <=> 4-Hydroxydiclofenac [periplasm] | several | - | - | -
4-Hydroxybenzyl Ketoprofen Glucuronide diffusion extracellular to periplasm | 4-Hydroxybenzyl Ketoprofen Glucuronide [extracellular space] <=> 4-Hydroxybenzyl Ketoprofen Glucuronide [periplasm] | several | - | - | -
Glucuronate transport in via proton symport 4-Hydroxybenzyl Ketoprofen Glucuronide, periplasmatic | 4-Hydroxybenzyl Ketoprofen Glucuronide [periplasm] + H+ [periplasm] => 4-Hydroxybenzyl Ketoprofen Glucuronide [cytosol] + H+ [cytosol] | several | - | - | -
beta-glucuronidase reaction product export 4-Hydroxybenzyl Ketoprofen, periplasmatic | 4-Hydroxybenzyl Ketoprofen [cytosol] => 4-Hydroxybenzyl Ketoprofen [periplasm] | several | - | - | -
4-Hydroxybenzyl Ketoprofen diffusion extracellular to periplasm | 4-Hydroxybenzyl Ketoprofen [extracellular space] <=> 4-Hydroxybenzyl Ketoprofen [periplasm] | several | - | - | -
4-Hydroxy Levamisole Glucuronide diffusion extracellular to periplasm | 4-Hydroxy Levamisole Glucuronide [extracellular space] <=> 4-Hydroxy Levamisole Glucuronide [periplasm] | several | - | - | -
Glucuronate transport in via proton symport 4-Hydroxy Levamisole Glucuronide, periplasmatic | 4-Hydroxy Levamisole Glucuronide [periplasm] + H+ [periplasm] => 4-Hydroxy Levamisole Glucuronide [cytosol] + H+ [cytosol] | several | - | - | -
beta-glucuronidase reaction product export 4-Hydroxy Levamisole (M1), periplasmatic | 4-Hydroxy Levamisole (M1) [cytosol] => 4-Hydroxy Levamisole (M1) [periplasm] | several | - | - | -
4-Hydroxy Levamisole (M1) diffusion extracellular to periplasm | 4-Hydroxy Levamisole (M1) [extracellular space] <=> 4-Hydroxy Levamisole (M1) [periplasm] | several | - | - | -
4-Hydroxymethamphetamine Glucuronide diffusion extracellular to periplasm | 4-Hydroxymethamphetamine Glucuronide [extracellular space] <=> 4-Hydroxymethamphetamine Glucuronide [periplasm] | several | - | - | -
Glucuronate transport in via proton symport 4-Hydroxymethamphetamine Glucuronide, periplasmatic | 4-Hydroxymethamphetamine Glucuronide [periplasm] + H+ [periplasm] => 4-Hydroxymethamphetamine Glucuronide [cytosol] + H+ [cytosol] | several | - | - | -
beta-glucuronidase reaction product export 4-Hydroxymethamphetamine, periplasmatic | 4-Hydroxymethamphetamine [cytosol] => 4-Hydroxymethamphetamine [periplasm] | several | - | - | -
4-Hydroxymethamphetamine diffusion extracellular to periplasm | 4-Hydroxymethamphetamine [extracellular space] <=> 4-Hydroxymethamphetamine [periplasm] | several | - | - | -
4-Hydroxypropranolol Glucuronide diffusion extracellular to periplasm | 4-Hydroxypropranolol Glucuronide [extracellular space] <=> 4-Hydroxypropranolol Glucuronide [periplasm] | several | - | - | -
Glucuronate transport in via proton symport 4-Hydroxypropranolol Glucuronide, periplasmatic | 4-Hydroxypropranolol Glucuronide [periplasm] + H+ [periplasm] => 4-Hydroxypropranolol Glucuronide [cytosol] + H+ [cytosol] | several | - | - | -
beta-glucuronidase reaction product export 4-Hydroxypropanolol, periplasmatic | 4-Hydroxypropanolol [cytosol] => 4-Hydroxypropanolol [periplasm] | several | - | - | -
4-Hydroxypropanolol diffusion extracellular to periplasm | 4-Hydroxypropanolol [extracellular space] <=> 4-Hydroxypropanolol [periplasm] | several | - | - | -
4-Hydroxy Triazolam Glucuronide diffusion extracellular to periplasm | 4-Hydroxy Triazolam Glucuronide [extracellular space] <=> 4-Hydroxy Triazolam Glucuronide [periplasm] | several | - | - | -
Glucuronate transport in via proton symport 4-Hydroxy Triazolam Glucuronide, periplasmatic | 4-Hydroxy Triazolam Glucuronide [periplasm] + H+ [periplasm] => 4-Hydroxy Triazolam Glucuronide [cytosol] + H+ [cytosol] | several | - | - | -
beta-glucuronidase reaction product export 4-Hydroxytriazolam, periplasmatic | 4-Hydroxytriazolam [cytosol] => 4-Hydroxytriazolam [periplasm] | several | - | - | -
4-Hydroxytriazolam diffusion extracellular to periplasm | 4-Hydroxytriazolam [extracellular space] <=> 4-Hydroxytriazolam [periplasm] | several | - | - | -
4-Hydroxyvoriconazole Glucuronide diffusion extracellular to periplasm | 4-Hydroxyvoriconazole Glucuronide [extracellular space] <=> 4-Hydroxyvoriconazole Glucuronide [periplasm] | several | - | - | -
Glucuronate transport in via proton symport 4-Hydroxyvoriconazole Glucuronide, periplasmatic | 4-Hydroxyvoriconazole Glucuronide [periplasm] + H+ [periplasm] => 4-Hydroxyvoriconazole Glucuronide [cytosol] + H+ [cytosol] | several | - | - | -
beta-glucuronidase reaction product export 4-Hydroxyvoriconazole, periplasmatic | 4-Hydroxyvoriconazole [cytosol] => 4-Hydroxyvoriconazole [periplasm] | several | - | - | -
4-Hydroxyvoriconazole diffusion extracellular to periplasm | 4-Hydroxyvoriconazole [extracellular space] <=> 4-Hydroxyvoriconazole [periplasm] | several | - | - | -
5-aminosalicylic acid (Mesalamine) diffusion extracellular to periplasm | 5-Aminosalicylic Acid (Mesalamine) [extracellular space] <=> 5-Aminosalicylic Acid (Mesalamine) [periplasm] | several | - | - | -
5-aminosalicylic acid permease, periplasmatic | 5-Aminosalicylic Acid (Mesalamine) [periplasm] <=> 5-Aminosalicylic Acid (Mesalamine) [cytosol] | several | - | - | -
5-Fluorouracil diffusion extracellular to periplasm | 5-Fluorouracil [extracellular space] <=> 5-Fluorouracil [periplasm] | several | - | - | -
5-Fluorouracil transport via Faciliated Diffusion, periplasmatic | 5-Fluorouracil [periplasm] <=> 5-Fluorouracil [cytosol] | several | - | - | -
5-Methyltetrahydrofolate diffusion extracellular to periplasm | 5-Methyltetrahydrofolate [extracellular space] <=> 5-Methyltetrahydrofolate [periplasm] | several | - | - | -
5-hydroxy-fluvastatin-glucuronide diffusion extracellular to periplasm | 5-hydroxy-fluvastatin-glucuronide [extracellular space] <=> 5-hydroxy-fluvastatin-glucuronide [periplasm] | several | - | - | -
Glucuronate transport in via proton symport 5-hydroxy-fluvastatin-glucuronide, periplasmatic | 5-hydroxy-fluvastatin-glucuronide [periplasm] + H+ [periplasm] => 5-hydroxy-fluvastatin-glucuronide [cytosol] + H+ [cytosol] | several | - | - | -
beta-glucuronidase reaction product export 5-hydroxy-fluvastatin, periplasmatic | 5-hydroxy-fluvastatin [cytosol] => 5-hydroxy-fluvastatin [periplasm] | several | - | - | -
5-hydroxy-fluvastatin diffusion extracellular to periplasm | 5-hydroxy-fluvastatin [extracellular space] <=> 5-hydroxy-fluvastatin [periplasm] | several | - | - | -
5-Hydroxy-Sulfapyridine-O-Glucuronide diffusion extracellular to periplasm | 5-Hydroxy-Sulfapyridine-O-Glucuronide [extracellular space] <=> 5-Hydroxy-Sulfapyridine-O-Glucuronide [periplasm] | several | - | - | -
Glucuronate transport in via proton symport 5-Hydroxy-Sulfapyridine-O-Glucuronide, periplasmatic | 5-Hydroxy-Sulfapyridine-O-Glucuronide [periplasm] + H+ [periplasm] => 5-Hydroxy-Sulfapyridine-O-Glucuronide [cytosol] + H+ [cytosol] | several | - | - | -
beta-glucuronidase reaction product export 5-Hydroxy-Sulfapyridine, periplasmatic | 5-Hydroxy-Sulfapyridine [cytosol] => 5-Hydroxy-Sulfapyridine [periplasm] | several | - | - | -
5-Hydroxy-Sulfapyridine diffusion extracellular to periplasm | 5-Hydroxy-Sulfapyridine [extracellular space] <=> 5-Hydroxy-Sulfapyridine [periplasm] | several | - | - | -
6-beta-OH-gliclazide-glucuronide diffusion extracellular to periplasm | 6-beta-OH-gliclazide-glucuronide [extracellular space] <=> 6-beta-OH-gliclazide-glucuronide [periplasm] | several | - | - | -
Glucuronate transport in via proton symport 6-beta-OH-gliclazide-glucuronide, periplasmatic | 6-beta-OH-gliclazide-glucuronide [periplasm] + H+ [periplasm] => 6-beta-OH-gliclazide-glucuronide [cytosol] + H+ [cytosol] | several | - | - | -
beta-glucuronidase reaction product export 6-beta-OH-gliclazide, periplasmatic | 6-beta-OH-gliclazide [cytosol] => 6-beta-OH-gliclazide [periplasm] | several | - | - | -
6-beta-OH-gliclazide diffusion extracellular to periplasm | 6-beta-OH-gliclazide [extracellular space] <=> 6-beta-OH-gliclazide [periplasm] | several | - | - | -
6-hydroxy-fluvastatin-glucuronide diffusion extracellular to periplasm | 6-hydroxy-fluvastatin-glucuronide [extracellular space] <=> 6-hydroxy-fluvastatin-glucuronide [periplasm] | several | - | - | -
Glucuronate transport in via proton symport 6-hydroxy-fluvastatin-glucuronide, periplasmatic | 6-hydroxy-fluvastatin-glucuronide [periplasm] + H+ [periplasm] => 6-hydroxy-fluvastatin-glucuronide [cytosol] + H+ [cytosol] | several | - | - | -
beta-glucuronidase reaction product export 6-hydroxy-fluvastatin, periplasmatic | 6-hydroxy-fluvastatin [cytosol] => 6-hydroxy-fluvastatin [periplasm] | several | - | - | -
6-hydroxy-fluvastatin diffusion extracellular to periplasm | 6-hydroxy-fluvastatin [extracellular space] <=> 6-hydroxy-fluvastatin [periplasm] | several | - | - | -
7-Aminoclonazepam diffusion extracellular to periplasm | 7-Aminoclonazepam [extracellular space] <=> 7-Aminoclonazepam [periplasm] | several | - | - | -
7-beta-OH-gliclazide-glucuronide diffusion extracellular to periplasm | 7-beta-OH-gliclazide-glucuronide [extracellular space] <=> 7-beta-OH-gliclazide-glucuronide [periplasm] | several | - | - | -
Glucuronate transport in via proton symport (in),7-beta-OH-gliclazide-glucuronide, periplasmatic | 7-beta-OH-gliclazide-glucuronide [periplasm] + H+ [periplasm] => 7-beta-OH-gliclazide-glucuronide [cytosol] + H+ [cytosol] | several | - | - | -
beta-glucuronidase reaction product export,7-beta-OH-gliclazide, periplasmatic | 7-beta-OH-gliclazide [cytosol] => 7-beta-OH-gliclazide [periplasm] | several | - | - | -
7-beta-OH-gliclazide diffusion extracellular to periplasm | 7-beta-OH-gliclazide [extracellular space] <=> 7-beta-OH-gliclazide [periplasm] | several | - | - | -
7-Dehydrochenodeoxycholate diffusion extracellular to periplasm | 7-Dehydrochenodeoxycholate [extracellular space] <=> 7-Dehydrochenodeoxycholate [periplasm] | several | - | - | -
3alpha,12alpha-Dihydroxy-7-oxo-5beta-cholanate diffusion extracellular to periplasm | 3alpha,12alpha-Dihydroxy-7-oxo-5beta-cholanate [extracellular space] <=> 3alpha,12alpha-Dihydroxy-7-oxo-5beta-cholanate [periplasm] | several | - | - | -
Bile acid transport, 7-Dehydrocholate, periplasmatic | 3alpha,12alpha-Dihydroxy-7-oxo-5beta-cholanate [periplasm] + H+ [periplasm] <=> 3alpha,12alpha-Dihydroxy-7-oxo-5beta-cholanate [cytosol] + H+ [cytosol] | several | - | - | -
7-hydroxy-Efavirenz Glucuronide diffusion extracellular to periplasm | 7-hydroxy-Efavirenz Glucuronide [extracellular space] <=> 7-hydroxy-Efavirenz Glucuronide [periplasm] | several | - | - | -
Glucuronate transport in via proton symport 7-hydroxy-Efavirenz Glucuronide, periplasmatic | 7-hydroxy-Efavirenz Glucuronide [periplasm] + H+ [periplasm] => 7-hydroxy-Efavirenz Glucuronide [cytosol] + H+ [cytosol] | several | - | - | -
beta-glucuronidase reaction product export 7-hydroxy-Efavirenz, periplasmatic | 7-hydroxy-Efavirenz [cytosol] => 7-hydroxy-Efavirenz [periplasm] | several | - | - | -
7-hydroxy-Efavirenz diffusion extracellular to periplasm | 7-hydroxy-Efavirenz [extracellular space] <=> 7-hydroxy-Efavirenz [periplasm] | several | - | - | -
8,14-Dihydroxyefavirenz Glucuronide diffusion extracellular to periplasm | 8,14-Dihydroxyefavirenz Glucuronide [extracellular space] <=> 8,14-Dihydroxyefavirenz Glucuronide [periplasm] | several | - | - | -
Glucuronate transport in via proton symport 8 14-Dihydroxyefavirenz Glucuronide, periplasmatic | 8,14-Dihydroxyefavirenz Glucuronide [periplasm] + H+ [periplasm] => 8,14-Dihydroxyefavirenz Glucuronide [cytosol] + H+ [cytosol] | several | - | - | -
beta-glucuronidase reaction product export 8 14-Dihydroxyefavirenz, periplasmatic | 8,14-Dihydroxyefavirenz [cytosol] => 8,14-Dihydroxyefavirenz [periplasm] | several | - | - | -
8,14-Dihydroxyefavirenz diffusion extracellular to periplasm | 8,14-Dihydroxyefavirenz [extracellular space] <=> 8,14-Dihydroxyefavirenz [periplasm] | several | - | - | -
8-hydroxy-Efavirenz Glucuronide diffusion extracellular to periplasm | 8-hydroxy-Efavirenz Glucuronide [extracellular space] <=> 8-hydroxy-Efavirenz Glucuronide [periplasm] | several | - | - | -
Glucuronate transport in via proton symport 8-hydroxy-Efavirenz Glucuronide, periplasmatic | 8-hydroxy-Efavirenz Glucuronide [periplasm] + H+ [periplasm] => 8-hydroxy-Efavirenz Glucuronide [cytosol] + H+ [cytosol] | several | - | - | -
beta-glucuronidase reaction product export 8-hydroxy-Efavirenz, periplasmatic | 8-hydroxy-Efavirenz [cytosol] => 8-hydroxy-Efavirenz [periplasm] | several | - | - | -
8-hydroxy-Efavirenz diffusion extracellular to periplasm | 8-hydroxy-Efavirenz [extracellular space] <=> 8-hydroxy-Efavirenz [periplasm] | several | - | - | -
N-Acetyl-5-Aminosalicylic Acid permease, periplasmatic | N-Acetyl-5-Aminosalicylic Acid [cytosol] <=> N-Acetyl-5-Aminosalicylic Acid [periplasm] | several | - | - | -
N-Acetyl-5-Aminosalicylic Acid diffusion extracellular to periplasm | N-Acetyl-5-Aminosalicylic Acid [extracellular space] <=> N-Acetyl-5-Aminosalicylic Acid [periplasm] | several | - | - | -
acetoacetate diffusion extracellular to periplasm | Acetoacetate [extracellular space] <=> Acetoacetate [periplasm] | several | - | - | -
Acetoacetate Transport via Proton Symport, periplasmatic | Acetoacetate [periplasm] + H+ [periplasm] <=> Acetoacetate [cytosol] + H+ [cytosol] | several | - | - | -
acetaldehyde diffusion extracellular to periplasm | Acetaldehyde [extracellular space] <=> Acetaldehyde [periplasm] | several | - | - | -
Acetaldehyde Reversible Transport, periplasmatic | Acetaldehyde [periplasm] <=> Acetaldehyde [cytosol] | several | - | - | -
N-acetyl-D-glucosamine diffusion extracellular to periplasm | N-acetyl-D-glucosamine [extracellular space] <=> N-acetyl-D-glucosamine [periplasm] | several | - | - | -
N-Acetyl-D-glucosamine transport via PEP:Pyr PTS, periplasmatic | N-acetyl-D-glucosamine [periplasm] + Phosphoenolpyruvate [cytosol] => N-acetyl-D-glucosamine 6-phosphate(2-) [cytosol] + Pyruvate [cytosol] | several | - | - | -
N-Acetylisoniazid permease, periplasmatic | N-Acetylisoniazid [cytosol] <=> N-Acetylisoniazid [periplasm] | several | - | - | -
N-Acetylisoniazid diffusion extracellular to periplasm | N-Acetylisoniazid [extracellular space] <=> N-Acetylisoniazid [periplasm] | several | - | - | -
Acetaminophen glucuronide diffusion extracellular to periplasm | Acetaminophen glucuronide [extracellular space] <=> Acetaminophen glucuronide [periplasm] | several | - | - | -
Glucuronate transport in via proton symport Acetaminophen glucuronide, periplasmatic | Acetaminophen glucuronide [periplasm] + H+ [periplasm] => Acetaminophen glucuronide [cytosol] + H+ [cytosol] | several | - | - | -
Acetaminophen Glucuronide diffusion extracellular to periplasm | Acetaminophen Glucuronide [extracellular space] <=> Acetaminophen Glucuronide [periplasm] | several | - | - | -
Glucuronate transport in via proton symport Acetaminophen Glucuronide, periplasmatic | Acetaminophen Glucuronide [periplasm] + H+ [periplasm] => Acetaminophen Glucuronide [cytosol] + H+ [cytosol] | several | - | - | -
beta-glucuronidase reaction product export Acetaminophen, periplasmatic | acetaminophen/ paracetamol [cytosol] => acetaminophen/ paracetamol [periplasm] | several | - | - | -
acetaminophen/ paracetamol diffusion extracellular to periplasm | acetaminophen/ paracetamol [extracellular space] <=> acetaminophen/ paracetamol [periplasm] | several | - | - | -
Acetyl 4-Aminobenzoylglycine Glucuronide diffusion extracellular to periplasm | Acetyl 4-Aminobenzoylglycine Glucuronide [extracellular space] <=> Acetyl 4-Aminobenzoylglycine Glucuronide [periplasm] | several | - | - | -
Glucuronate transport in via proton symport Acetyl 4-Aminobenzoylglycine Glucuronide, periplasmatic | Acetyl 4-Aminobenzoylglycine Glucuronide [periplasm] + H+ [periplasm] => Acetyl 4-Aminobenzoylglycine Glucuronide [cytosol] + H+ [cytosol] | several | - | - | -
beta-glucuronidase reaction product export Acetyl 4-Aminobenzoylglycine, periplasmatic | Acetyl 4-Aminobenzoylglycine [cytosol] => Acetyl 4-Aminobenzoylglycine [periplasm] | several | - | - | -
Acetyl 4-Aminobenzoylglycine diffusion extracellular to periplasm | Acetyl 4-Aminobenzoylglycine [extracellular space] <=> Acetyl 4-Aminobenzoylglycine [periplasm] | several | - | - | -
acetate diffusion extracellular to periplasm | Acetate [extracellular space] <=> Acetate [periplasm] | several | - | - | -
acetate transporter, periplasmatic | Acetate [periplasm] <=> Acetate [cytosol] | several | - | - | -
Adenosine diffusion extracellular to periplasm | Adenosine [extracellular space] <=> Adenosine [periplasm] | several | - | - | -
Adenosine Transport Cnt3, periplasmatic | Adenosine [periplasm] + H+ [periplasm] <=> Adenosine [cytosol] + H+ [cytosol] | several | - | - | -
Adenosylcobalamin diffusion extracellular to periplasm | Adenosylcobalamin [extracellular space] <=> Adenosylcobalamin [periplasm] | several | - | - | -
Adenosylcobalamin transport via ABC system, periplasmatic | Adenosylcobalamin [periplasm] + ATP [cytosol] + H2O [cytosol] => Adenosylcobalamin [cytosol] + ADP [cytosol] + H+ [cytosol] + phosphate [cytosol] | several | - | - | -
Release of B12 by SIMPle Diffusion, periplasmatic | Adenosylcobalamin [cytosol] => Adenosylcobalamin [periplasm] | several | - | - | -
2-Oxoglutarate diffusion extracellular to periplasm | 2-Oxoglutarate [extracellular space] <=> 2-Oxoglutarate [periplasm] | several | - | - | -

Subsystem: Transport, periplasmatic